Nicotinate and nicotinamide metabolism in Streptococcus thermophilus
Subsystem of . (ModelSEED/MicrobiomeNotebooks), a genome-scale metabolic model of Streptococcus thermophilus. It holds 15 reactions and 11 genes.
The model file names no subsystems; reactions are grouped by the subsystem or pathway that their identifiers have in BiGG, VMH, KEGG or MetaCyc, so a group may be only a fragment of its pathway.

- ATP + NAD <=> NADP + ADP + H+ in the cytosol. ATP:NAD+ 2'-phosphotransferase (EC 2.7.1.23), encoded by KJODLM_08525.
- Iminoaspartate + Glycerone-phosphate => 2 H2O + Phosphate + Quinolinate in the cytosol. glycerone phosphate:iminosuccinate alkyltransferase (cyclizing) (EC 2.5.1.72), no gene assigned.
- H+ + PRPP + Quinolinate => CO2 + PPi + Nicotinate ribonucleotide in the cytosol. Nicotinate-nucleotide:pyrophosphate phosphoribosyltransferase (carboxylating) (EC 2.4.2.19), no gene assigned.
- H2O + Nicotinate ribonucleotide => Phosphate + Nicotinate D-ribonucleoside in the cytosol. Nicotinate D-ribonucleotide phosphohydrolase (EC 3.1.3.5), encoded by KJODLM_06135 or KJODLM_06140.
- Phosphate + Nicotinate D-ribonucleoside <=> H+ + Niacin + Ribose 1-phosphate in the cytosol. Nicotinate D-ribonucleoside:orthophosphate ribosyltransferase (EC 2.4.2.1), encoded by KJODLM_06625 or KJODLM_06645.
- H2O + ATP + PRPP + Niacin => ADP + Phosphate + PPi + H+ + Nicotinate ribonucleotide in the cytosol. nicotinic acid mononucleotide pyrophosphorylase (EC 2.4.2.11, 6.3.4.21), encoded by KJODLM_01680.
- H2O + Nicotinamide ribonucleotide <=> NH3 + Nicotinate ribonucleotide in the cytosol. Nicotinamide-D-ribonucleotide amidohydrolase (EC 3.5.1.42), encoded by KJODLM_00460.
- ATP + Nicotinate ribonucleotide <=> PPi + Deamido-NAD in the cytosol. ATP:nicotinamide-nucleotide adenylyltransferase (EC 2.7.7.1, 2.7.7.18), encoded by KJODLM_09420.
- ATP + NH3 + Deamido-NAD => NAD + PPi + AMP + 2 H+ in the cytosol. deamido-NAD+:ammonia ligase (AMP-forming) (EC 6.3.1.5, 6.3.5.1), encoded by KJODLM_01685.
- PPi + Nicotinate ribonucleotide <=> PRPP + Niacin in the cytosol. Nicotinate D-ribonucleotide:diphosphate phosphoribosyltransferase (EC 2.4.2.11), encoded by KJODLM_01680.
- Phosphate + N-Ribosylnicotinamide <=> H+ + Nicotinamide + Ribose 1-phosphate in the cytosol. N-Ribosylnicotinamide:orthophosphate ribosyltransferase (EC 2.4.2.1), encoded by KJODLM_06625 or KJODLM_06645 or KJODLM_06645.
- H2O + Nicotinamide => NH3 + Niacin in the cytosol. Nicotinamide amidohydrolase (EC 3.5.1.19, 3.5.1.4), encoded by KJODLM_09485.
- H2O + Nicotinamide ribonucleotide => Phosphate + N-Ribosylnicotinamide in the cytosol. Nicotinamide ribonucleotide phosphohydrolase (EC 3.1.3.5), encoded by KJODLM_06135 or KJODLM_06140.
- ATP + N-Ribosylnicotinamide => ADP + H+ + Nicotinamide ribonucleotide in the cytosol. ATP:N-ribosylnicotinamide 5'-phosphotransferase (EC 2.7.1.22), encoded by KJODLM_02680.
- ATP + Nicotinamide ribonucleotide => NAD + PPi in the cytosol. ATP:nicotinamide-nucleotide adenylyltransferase (EC 2.7.7.1, 2.7.7.18), encoded by KJODLM_09420 or KJODLM_02680.